1263007.0 (lanl/friendlyNets): Starch and sucrose metabolism
Organism: Firmicutes bacterium CAG:176
7 reactions and 5 genes.
The model file names no subsystems; reactions are grouped by the subsystem or pathway that their identifiers have in BiGG, VMH, KEGG or MetaCyc, so a group may be only a fragment of its pathway.

- Phosphate + Maltose ⇌ beta-D-Glucose 1-phosphate + D-Glucose in the cytosol. Maltose:phosphate 1-beta-D-glucosyltransferase (EC 2.4.1.8), encoded by CDA81106.1.
- Maltose + Maltotetraose ⇌ D-Glucose + Maltopentaose in the cytosol. Amylomaltase (maltotetraose) (EC 2.4.1.25, 2.4.1.8, 3.2.1.20), encoded by CDA82214.1.
- Maltose + Maltopentaose ⇌ Maltohexaose + D-Glucose in the cytosol. Amylomaltase (maltopentaose) (EC 2.4.1.25, 2.4.1.8, 3.2.1.20), encoded by CDA82214.1.
- Amylotriose + Maltose ⇌ D-Glucose + Maltotetraose in the cytosol. Amylomaltase (maltotriose) (EC 2.4.1.25, 2.4.1.8, 3.2.1.20), encoded by CDA82214.1.
- CELB + Phosphate ⇌ D-Glucose + Glucose-1-phosphate in the cytosol. cellobiose:phosphate alpha-D-glucosyltransferase (EC 2.4.1.20), encoded by CDA81679.1.
- ATP + Glucose-1-phosphate → ADPglucose + PPi in the cytosol. ATP:alpha-D-glucose-1-phosphate adenylyltransferase (EC 2.7.7.27), encoded by CDA81103.1 and CDA81104.1.
- beta-D-Glucose 1-phosphate → beta-D-Glucose 6-phosphate in the cytosol. beta-D-Glucose 1-phosphate 1,6-phosphomutase (EC 5.4.2.6), no gene assigned.